blankName (saracardoso/Metabolic_Models): Cholesterol metabolism
Organism: Homo sapiens
57 reactions and 31 genes.

reaction | equation | compartment | EC | gene rule | PMID
MAR01437 | acetoacetyl-CoA + acetyl-CoA + H2O => CoA + H+ + HMG-CoA | cytosol | 2.3.3.10 | HMGCS1 | 7913309, 11087424, 11108725, 1358203, 7893153 Closed in the default model.
MAR01451 | (R)-5-diphosphomevalonate + ATP => ADP + CO2 + isopentenyl-pPP + Pi | cytosol | 4.1.1.33 | MVD | 8626466, 11108725, 12121718, 12520181, 12736493, 12913254, 14972328, 15467276, 17180682, 8626466, 9375384
MAR01457 | dimethylallyl-PP + isopentenyl-pPP => geranyl-PP + PPi | cytosol | 2.5.1.1, 2.5.1.10, 2.5.1.29 | GGPS1 or FDPS | 10026212, 9741684, 16684881, 11108725, 12121718, 17180682, 7295734, 8119922, 8188698
MAR01460 | geranyl-PP + isopentenyl-pPP => farnesyl-PP + PPi | cytosol | 2.5.1.1, 2.5.1.10, 2.5.1.29 | GGPS1 or FDPS | 10026212, 9741684, 16684881, 11108725, 12121718, 17180682, 7295734, 8119922, 8188698
MAR01531 | H+ + NADH + O2 + provitamin D3 => 27alpha-hydroxy-7-dehydrocholesterol + H2O + NAD+ | cytosol | 1.14.13.15 | CYP27A1 | 11254748, 12581873 Closed in the default model.
MAR01570 | H+ + NADPH + zymosterol => cholestenol + NADP+ | cytosol | 1.3.1.72 | DHCR24 | 12162789, 9291139, 9638657
MAR01577 | HMG-CoA => acetoacetate + acetyl-CoA | mitochondria | 4.1.3.4 | HMGCL or HMGCLL1 | 8440722, 164460, 8440722
MAR01576 | acetoacetate + ATP + CoA => acetoacetyl-CoA + AMP + PPi | mitochondria | 6.2.1.16 | AACS | 4073493 Closed in the default model.
MAR03105 | acetoacetyl-CoA + CoA <=> 2 acetyl-CoA | peroxisome | 2.3.1.9 | ACAT2 | 10064897, 10806397, 1121274, 11330060, 15733928, 1679347, 16927236, 17236799, 1735445, 1979337, 3194209, 6131897, 6378901, 7911016, 8241273
MAR04630 | 2 H+ + HMG-CoA + 2 NADPH => (R)-mevalonate + CoA + 2 NADP+ | peroxisome | 1.1.1.34 | HMGCR | 10698924, 11108725, 12454262, 3745272, 3883347 Closed in the default model.
Mevalonate Kinase (ATP) | (R)-mevalonate + ATP => ADP + H+ + (R)-5-phosphomevalonate | peroxisome | 2.7.1.36 | MVK | 11111079 Closed in the default model.
Phosphomevalonate Kinase | ATP + (R)-5-phosphomevalonate => ADP + (R)-5-diphosphomevalonate | peroxisome | 2.7.4.2 | PMVK | 11111079 Closed in the default model.
Diphosphomevalonate Decarboxylase | ATP + (R)-5-diphosphomevalonate => ADP + CO2 + isopentenyl-pPP + Pi | peroxisome | 4.1.1.33 | MVD | 8188698 Closed in the default model.
Dimethylallyltranstransferase | isopentenyl-pPP + dimethylallyl-PP => PPi + geranyl-PP | peroxisome | 2.5.1.1 | FDPS | 8188698 Closed in the default model.
Geranyltranstransferase | isopentenyl-pPP + geranyl-PP => PPi + farnesyl-PP | peroxisome | 2.5.1.10 | FDPS | 8188698 Closed in the default model.
Isopentenyl-Diphosphate D-Isomerase | isopentenyl-pPP => dimethylallyl-PP | peroxisome | 5.3.3.2 | IDI1 or IDI2 | 11111079 Closed in the default model.
Hydroxymethylglutaryl Coenzyme A Lyase | HMG-CoA => acetyl-CoA + acetoacetate | peroxisome | 4.1.3.4 | HMGCL | 11111079 Closed in the default model.
Cytochrome P450 Lanosterol 14-Alpha-Demethylase (NADP) | 2 H+ + lanosterol + 3 NADPH + 3 O2 => 4,4-dimethyl-5alpha-cholesta-8,14,24-trien-3beta-ol + formate + 4 H2O + 3 NADP+ | cytosol | 1.14.14.1 | CYP4F8 | 10405341
Cholesterol Monooxygenase | cholesterol + H+ + NADPH + O2 => H2O + NADP+ + 20-hydroxycholesterol | mitochondria | - | - | 1525048 Closed in the default model.
Squalene Synthase | H+ + NADPH + 2 farnesyl-PP => NADP+ + 2 PPi + squalene | endoplasmic reticulum | 2.5.1.21 | FDFT1 | 1318747
Squalene Epoxidase, Endoplasmic Reticular (NADP) | H+ + NADPH + O2 + squalene => H2O + NADP+ + squalene 2,3-oxide | endoplasmic reticulum | 1.14.99.7 | SQLE | 1964954
Lanosterol Synthase | squalene 2,3-oxide => lanosterol | endoplasmic reticulum | 5.4.99.7 | LSS | 17925399, 17925400, 18830876, 18830877
Lanosterol, NADPH:Oxygen Oxidoreductase (14-Methyl Cleaving) | 2 H+ + 3 NADPH + 3 O2 + lanosterol => formate + 4 H2O + 3 NADP+ + 4,4-dimethyl-5alpha-cholesta-8,14,24-trien-3beta-ol | endoplasmic reticulum | 1.14.13.70 | CYP51A1 | 11969204, 7946524
C-14 Sterol Reductase | H+ + NADPH + 4,4-dimethyl-5alpha-cholesta-8,14,24-trien-3beta-ol => NADP+ + 14-demethyllanosterol | endoplasmic reticulum | 1.3.1.70 | TM7SF2 | 16784888
C-4 Sterol Methyl Oxidase (4, 4-Dimethylzymosterol) | 3 H+ + 3 NADPH + 3 O2 + 14-demethyllanosterol => 4 H2O + 3 NADP+ + 4alpha-carboxy-4beta-methyl-5alpha-cholesta-8,24-dien-3beta-ol | endoplasmic reticulum | 4.2.1.17 | MSMO1 | -
C-3 Sterol Dehydrogenase (4-Methylzymosterol) | NADP+ + 4alpha-carboxy-4beta-methyl-5alpha-cholesta-8,24-dien-3beta-ol => CO2 + H+ + NADPH + 3-keto-4-methylzymosterol | endoplasmic reticulum | - | NSDHL | 10710235, 14506130
C-4 Methyl Sterol Oxidase | NADP+ + O2 + 3-keto-4-methylzymosterol => CO2 + H+ + NADPH + Zymosterol Intermediate 2 | endoplasmic reticulum | - | NSDHL | -
C-3 Sterol Keto Reductase (Zymosterol) | H+ + NADPH + Zymosterol Intermediate 2 => NADP+ + zymosterol | endoplasmic reticulum | 4.2.1.17 | HSD17B4 | 12829805
3-Beta-Hydroxysteroid-Delta (8), Delta (7)-Isomerase | zymosterol => 5alpha-cholesta-7,24-dien-3beta-ol | endoplasmic reticulum | 5.3.3.5 | EBP | 10391219
Lathosterol Oxidase | H+ + NADPH + O2 + 5alpha-cholesta-7,24-dien-3beta-ol => 2 H2O + NADP+ + 7-dehydrodesmosterol | endoplasmic reticulum | 1.3.3.2 | SC5D | 10344195 Closed in the default model.
7-Dehydrocholesterol Reductase | H+ + NADPH + 7-dehydrodesmosterol => NADP+ + desmosterol | endoplasmic reticulum | 1.3.1.21 | DHCR7 | 9465114 Closed in the default model.
24-Dehydrocholesterol Reductase [Precursor] | FADH2 + desmosterol => cholesterol + FAD | endoplasmic reticulum | 2.3.1.42 | DHCR24 | 17984220, 19520779, 19520780 Closed in the default model.
Desmosterol Reductase | H+ + NADPH + desmosterol => cholesterol + NADP+ | endoplasmic reticulum | - | DHCR24 | 17015489, 18216769, 6833883, 11229876 Closed in the default model.
Lanosterol D24-Reductase | NADP+ + lathosterol <=> H+ + NADPH + 5alpha-cholesta-7,24-dien-3beta-ol | endoplasmic reticulum | 1.3.1.72 | DHCR24 | 7946524
Delta24-Sterol Reductase | H+ + NADPH + zymosterol => NADP+ + cholestenol | endoplasmic reticulum | 1.3.1.72 | DHCR24 | 12162789, 9291139, 9638657 Closed in the default model.
3-Beta-Hydroxysteroid-Delta (8), Delta (7)-Isomerase | cholestenol => lathosterol | endoplasmic reticulum | 5.3.3.5 | EBP | 10391219
Lathosterol Oxidase | H+ + NADPH + O2 + lathosterol => 2 H2O + NADP+ + provitamin D3 | endoplasmic reticulum | 1.3.3.2 | SC5D or CYP7A1 | 10344195 Closed in the default model.
7-Dehydrocholesterol Reductase | H+ + NADPH + provitamin D3 => cholesterol + NADP+ | endoplasmic reticulum | 1.3.1.21 | DHCR7 | 15670717 Closed in the default model.
5Alpha-Cholest-7-En-3Beta-Ol Delta7-Delta8-Isomerase | lathosterol <=> cholestenol | endoplasmic reticulum | 5.3.3.5 | EBP | 12133002, 4475632, 5810070
C-4 Methyl Sterol Oxidase | NAD+ + O2 + 3-keto-4-methylzymosterol => CO2 + H+ + NADH + Zymosterol Intermediate 2 | endoplasmic reticulum | - | MSMO1 or NSDHL | -
Hydroxysteroid (17-Beta) Dehydrogenase 7 | 3 H+ + NADP+ + 3-keto-4-methylzymosterol => NADPH + 4alpha-methylzymosterol | endoplasmic reticulum | 1.1.1.270 | HSD17B7 | 10544267, 12732193, 12829805 Closed in the default model.
Biosynthesis of Steroids Enzyme Catalyzed | 2 H2O + 4alpha-methylzymosterol => CO2 + 6 H+ + zymosterol | endoplasmic reticulum | - | - | 11108725 Closed in the default model.
C-3 Sterol Dehydrogenase (4-Methylzymosterol) | NAD+ + 4alpha-carboxy-4beta-methyl-5alpha-cholesta-8,24-dien-3beta-ol => CO2 + H+ + NADH + 3-keto-4-methylzymosterol | endoplasmic reticulum | - | NSDHL | 12829805
4, 4-Dimethyl-5A-Cholesta-8, 24-Dien-3B-Ol:NADP+ D14-Oxidoreductase | NADP+ + 14-demethyllanosterol => H+ + NADPH + 4,4-dimethyl-5alpha-cholesta-8,14,24-trien-3beta-ol | endoplasmic reticulum | 1.3.1.70 | TM7SF2 | 11969204, 7946524 Closed in the default model.
Methylsterol Monooxygenase | H+ + NADPH + 2 O2 + 14-demethyllanosterol => 2 H2O + NADP+ + 4alpha-carboxy-4beta-methyl-5alpha-cholesta-8,24-dien-3beta-ol | endoplasmic reticulum | 1.14.13.72 | - | 14653780, 6299366, 7430141
Farnesyl-Diphosphate:Farnesyl-Diphosphate Farnesyltransferase | 2 farnesyl-PP => PPi + presqualene-PP | endoplasmic reticulum | 2.5.1.21 | FDFT1 | 11108725, 1527001, 17180682, 7864626, 8509416 Closed in the default model.
Presqualene Diphosphate:Farnesyl-Diphosphate Farnesyltransferase | H+ + NADPH + presqualene-PP => NADP+ + PPi + squalene | endoplasmic reticulum | 2.5.1.21 | FDFT1 | 10449533, 1527001, 7864626, 8509416 Closed in the default model.
RE3180C | 3 24,25-dihydrolanosterol + CO2 => 2 H2O + 3 4,4-Dimethylcholesta-8(9),14-Dien-3Beta-Ol + 4 One Carbon Unit | cytosol | - | - | 11111101 Closed in the default model.
Delta14-Sterol Reductase | H+ + NADPH + 4,4-Dimethylcholesta-8(9),14-Dien-3Beta-Ol => 4,4-dimethyl-5alpha-cholesta-8-en-3-beta-ol + NADP+ | cytosol | 1.3.1.70 | TM7SF2 | 11111101 Closed in the default model.
RE3181C | CO2 + 3 lanosterol => 3 4,4-dimethyl-5alpha-cholesta-8,14,24-trien-3beta-ol + 2 H2O + 4 One Carbon Unit | cytosol | - | - | 11111101 Closed in the default model.
Hydrolysis of 1-Gamma-Linolenoyl-Cholesterol, Cholesterol-Ester (18:3, Delta 6, 9, 12) | H2O + 1-Gamma-Linolenoyl-Cholesterol, Cholesterol-Ester (18:3, Delta 6, 9, 12) => cholesterol + gamma-linolenate + H+ | lysosome | 3.1.1.13 | LIPA or CEL | 377822 Closed in the default model.
Hydrolysis of 1-Linoleoyl-Cholesterol, Cholesterol-Ester (18:2, Delta 9, 12) | H2O + 1-Linoleoyl-Cholesterol, Cholesterol-Ester (18:2, Delta 9, 12) => cholesterol + H+ + linoleate | lysosome | 3.1.1.13 | LIPA or CEL | 377822 Closed in the default model.
Hydrolysis of 1-Vaccenoyl-Cholesterol, Cholesterol-Ester (18:1, Delta 11) | H2O + 1-Vaccenoyl-Cholesterol, Cholesterol-Ester (18:1, Delta 11) => cholesterol + cis-vaccenic acid + H+ | lysosome | 3.1.1.13 | LIPA or CEL | 377822 Closed in the default model.
Hydrolysis of 1-Timnodnoyl-Cholesterol, Cholesterol-Ester (20:5, Delta 5, 8, 11, 14, 17) | H2O + 1-Timnodnoyl-Cholesterol, Cholesterol-Ester (20:5, Delta 5,8,11,14,17) => cholesterol + EPA + H+ | lysosome | 3.1.1.13 | LIPA or CEL | 377822 Closed in the default model.
Hydrolysis of Cholesteryl Arachidonate, Cholesterol-Ester (20:4, Delta 5, 8, 11, 14) | H2O + Cholesteryl Arachidonate, Cholesterol-Ester (20:4, Delta 5,8,11,14) => arachidonate + cholesterol + H+ | lysosome | 3.1.1.13 | LIPA or CEL | 377822 Closed in the default model.
Hydrolysis of Cholesteryl Docosahexanoate, Cholesterol-Ester (22:6, Delta 4, 7, 10, 13, 16, 19) | H2O + Cholesteryl Docosahexanoate, Cholesterol-Ester (22:6, Delta 4,7,10,13,16,19) => cholesterol + DHA + H+ | lysosome | 3.1.1.13 | LIPA or CEL | 377822 Closed in the default model.
Formation of Mevalonate-Lactone | (R)-mevalonate + H+ => H2O + Mevalonate-Lactone | cytosol | - | - | 11522061 Closed in the default model.

Genes: HMGCS1, MVD, GGPS1, FDPS, CYP27A1, DHCR24, AACS, HMGCL, HMGCLL1, ACAT2, HMGCR, TM7SF2, NSDHL, HSD17B4, MSMO1, DHCR7, EBP, IDI1, IDI2, CYP4F8, LSS, SC5D, CYP7A1, MVK, PMVK, SQLE, FDFT1, CYP51A1, HSD17B7, LIPA, CEL